Fatty acid activation in an organism or community that the file does not name
Subsystem of JB_bin_5_pep (JianfengLiu1/Biohydrogen_GEMs_iMeta), a genome-scale metabolic model of an organism or community that the file does not name. It holds 7 reactions and 2 genes.
The model file names no subsystems; reactions are grouped by the subsystem or pathway that their identifiers have in BiGG, VMH, KEGG or MetaCyc, so a group may be only a fragment of its pathway.

reaction | equation | compartment | EC | gene rule | PMID
Fatty acid  CoA ligase  hexadecanoate | ATP + Coenzyme A + Hexadecanoate (n-C16:0) -> AMP + Palmitoyl-CoA (n-C16:0CoA) + Diphosphate | cytosol | 6.2.1.3 | JB_bin_5_GM000869 or JB_bin_5_GM001175 | -
Fatty acid  CoA ligase  hexadecenoate | ATP + Coenzyme A + Hexadecenoate (n-C16:1) -> AMP + Hexadecenoyl-CoA (n-C16:1CoA) + Diphosphate | cytosol | - | JB_bin_5_GM000869 or JB_bin_5_GM001175 | -
Fatty acid  CoA ligase  octadecanoate | ATP + Coenzyme A + Octadecanoate (n-C18:0) -> AMP + Diphosphate + Stearoyl-CoA (n-C18:0CoA) | cytosol | 6.2.1.3 | JB_bin_5_GM000869 | -
Fatty acid  CoA ligase  octadecenoate | ATP + Coenzyme A + Octadecenoate (n-C18:1) -> AMP + Octadecenoyl-CoA (n-C18:1CoA) + Diphosphate | cytosol | - | JB_bin_5_GM000869 or JB_bin_5_GM001175 | -
Fatty-acid--CoA ligase | ATP + Coenzyme A + Vaccenic acid -> AMP + Diphosphate + Vaccenyl coenzyme A | cytosol | - | JB_bin_5_GM000869 | -
Linoleic acid:CoA ligase (AMP-forming) | ATP + Coenzyme A + Linoleic acid (all cis C18:2) n-6 -> AMP + Linoleic coenzyme A + Diphosphate | cytosol | 6.2.1.3 | JB_bin_5_GM000869 | -
Fatty-acid--CoA ligase (octanoate) | ATP + Coenzyme A + Octanoate (n-C8:0) -> AMP + Octanoyl-CoA (n-C8:0CoA) + Diphosphate | cytosol | 6.2.1.3 | JB_bin_5_GM000869 | -

Genes: JB_bin_5_GM000869, JB_bin_5_GM001175